Reactions with no subsystem in Achromobacter xylosoxidans (strain A8) (part 7 of 7)
Subsystem of Path2Models BMID000000141388, a genome-scale metabolic model of Achromobacter xylosoxidans (strain A8). It holds 916 reactions and 1013 genes.

778. MNXR63669_i, EC 2.4.1.25
   limit dextrin ⇌ a limit dextrin with short branches  (intracellular)
   Genes: MetaCyc_GJUB_3245_MONOMER

779. MNXR37839_i, EC 2.4.1.1
   alpha-D-glucose 1-phosphate(2-) ⇌ a debranched limit dextrin + phosphate  (intracellular)
   Genes: MetaCyc_GJUB_6144_MONOMER

780. MNXR39737_i, EC 2.4.1.1
   alpha-maltotriose + alpha-D-glucose 1-phosphate(2-) ⇌ alpha-maltotetraose + phosphate  (intracellular)
   Genes: MetaCyc_GJUB_6144_MONOMER

781. MNXR37145_i, EC 2.4.1.1
   alpha-maltotetraose + alpha-D-glucose 1-phosphate(2-) ⇌ glycogen + phosphate  (intracellular)
   Genes: MetaCyc_GJUB_6144_MONOMER

782. MNXR63227_i, EC 3.2.1.68
   H2O + glycogen ⇌ linear maltodextrin  (intracellular)
   Genes: MetaCyc_GJUB_3243_MONOMER

783. 1,4-alpha-D-Glucan:orthophosphate alpha-D-glucosyltransferase, EC 2.4.1.1
   linear maltodextrin + phosphate ⇌ linear maltodextrin + alpha-D-glucose 1-phosphate(2-)  (intracellular)
   Genes: MetaCyc_GJUB_6144_MONOMER

784. MNXR61837_i, EC 5.4.99.15
   linear maltodextrin ⇌ a maltooligosyl-trehalose  (intracellular)
   Genes: MetaCyc_GJUB_3246_MONOMER

785. MNXR61690_i, EC 3.2.1.141
   alpha,alpha-trehalose + linear maltodextrin ⇌ a maltooligosyl-trehalose  (intracellular)
   Genes: MetaCyc_GJUB_3244_MONOMER

786. MNXR62566_i, EC 2.4.1.25
   linear maltodextrin + alpha-D-glucose ⇌ linear maltodextrin + beta-maltose  (intracellular)
   Genes: MetaCyc_GJUB_3245_MONOMER

787. MNXR39720_i, EC 3.2.1.20
   H2O + alpha-maltotriose ⇌ beta-maltose + alpha-D-glucose  (intracellular)
   Genes: MetaCyc_GJUB_3241_MONOMER

788. MNXR39730_i, EC 2.4.1.25
   beta-D-glucose + alpha-maltotetraose ⇌ alpha-maltotriose + beta-maltose  (intracellular)
   Genes: MetaCyc_GJUB_3245_MONOMER

789. MNXR36980_i, EC 5.4.99.16
   alpha,alpha-trehalose ⇌ beta-maltose  (intracellular)
   Genes: MetaCyc_GJUB_3241_MONOMER

790. MNXR62592_i, EC 2.4.1.25
   alpha-maltotriose + glucan ⇌ D-glucopyranose + glucan  (intracellular)
   Genes: MetaCyc_GJUB_3245_MONOMER

791. D-Glucose-1-phosphate phosphohydrolase, EC 3.1.3.10
   H2O + alpha-D-glucose 1-phosphate(2-) ⇌ D-glucopyranose + phosphate  (intracellular)

792. MNXR61972_i, EC 2.4.1.21
   ADP + alpha-D-glucose ⇌ ADP-D-glucose + alpha-D-glucose  (intracellular)
   Genes: MetaCyc_GJUB_3239_MONOMER or MetaCyc_GJUB_4185_MONOMER or MetaCyc_GJUB_4186_MONOMER

793. MNXR63885_i, EC 2.4.1.1
   phosphate + alpha-D-glucose ⇌ alpha-D-glucose 1-phosphate(2-) + alpha-D-glucose  (intracellular)
   Genes: MetaCyc_GJUB_6144_MONOMER

794. MNXR22483_i, EC 2.4.1.25
   a long-linear glucan + alpha-D-glucose ⇌ a short glucan  (intracellular)
   Genes: MetaCyc_GJUB_3245_MONOMER

795. MNXR63373_i, EC 2.4.1.18
   alpha-D-glucose ⇌ starch  (intracellular)
   Genes: MetaCyc_GJUB_3242_MONOMER

796. MNXR61970_i, EC 2.4.1.18
   alpha-D-glucose ⇌ glycogen  (intracellular)
   Genes: MetaCyc_GJUB_3242_MONOMER

797. MNXR61973_i, EC 2.4.1.1
   limit dextrin + alpha-D-glucose 1-phosphate(2-) ⇌ glycogen + phosphate  (intracellular)
   Genes: MetaCyc_GJUB_6144_MONOMER

798. MNXR22897_i, EC 2.4.1.18
   glycogen ⇌ a glucosylated glycogenin  (intracellular)
   Genes: MetaCyc_GJUB_3242_MONOMER

799. MNXR37313_i
   beta-D-glucose 1-phosphate(2-) ⇌ alpha-D-glucose 1-phosphate(2-)  (intracellular)

800. MNXR37560_i, EC 2.4.1.1
   a linear malto-oligosaccharide + phosphate ⇌ a linear malto-oligosaccharide + alpha-D-glucose 1-phosphate(2-)  (intracellular)
   Genes: MetaCyc_GJUB_6144_MONOMER

801. MNXR37629_i, EC 2.4.1.1
   a long-linear glucan + phosphate ⇌ a long-linear glucan + alpha-D-glucose 1-phosphate(2-)  (intracellular)
   Genes: MetaCyc_GJUB_6144_MONOMER

802. MNXR37344_i, EC 3.1.3.25
   H2O + myo-inositol monophosphate ⇌ myo-inositol + phosphate  (intracellular)
   Genes: MetaCyc_GJUB_814_MONOMER or MetaCyc_GJUB_4556_MONOMER or MetaCyc_GJUB_6485_MONOMER

803. MNXR58022_i, EC 3.1.3.25
   H2O + 1D-myo-inositol 6-phosphate(2-) ⇌ myo-inositol + phosphate  (intracellular)

804. MNXR62244_i, EC 3.1.3.25
   myo-inositol + phosphate ⇌ 1D-myo-inositol (5)-monophosphate + H2O  (intracellular)

805. MNXR63326_i
   H2O + 1D-myo-inositol (2) monophosphate ⇌ myo-inositol + phosphate  (intracellular)

806. MNXR20038_i, EC 5.3.4.1
   a protein with correct disulfide bonds ⇌ a protein with incorrect disulfide bonds  (intracellular)
   Genes: MetaCyc_GJUB_3149_MONOMER

807. MNXR62226_i, EC 4.1.2.25
   glycolaldehyde + 2-amino-6-(hydroxymethyl)-7,8-dihydropteridin-4-ol ⇌ 7,8-dihydromonapterin  (intracellular)
   Genes: MetaCyc_GJUB_349_MONOMER

808. MNXR62348_i, EC 3.4.16.4
   a peptidoglycan dimer (meso-diaminopimelate containing) + 2 H2O ⇌ a peptidoglycan with D,D cross-links (meso-diaminopimelate containing) + 2 D-alanine zwitterion + Undecaprenyl diphosphate  (intracellular)
   Genes: MetaCyc_GJUB_3554_MONOMER or MetaCyc_GJUB_5710_MONOMER or MetaCyc_GJUB_4813_MONOMER or MetaCyc_GJUB_5139_MONOMER or MetaCyc_GJUB_6269_MONOMER

809. MNXR62358_i, EC 3.4.16.4
   H(+) + a peptidoglycan with D,D cross-link (E. faecium) + 4 D-alanine zwitterion + Undecaprenyl diphosphate ⇌ 2 a peptidoglycan dimer (E. faeciums) + 3 H2O  (intracellular)
   Genes: MetaCyc_GJUB_3554_MONOMER or MetaCyc_GJUB_5710_MONOMER or MetaCyc_GJUB_4813_MONOMER or MetaCyc_GJUB_5139_MONOMER or MetaCyc_GJUB_6269_MONOMER

810. MNXR62357_i, EC 2.4.1.129
   H(+) + a peptidoglycan dimer (E. faeciums) + Undecaprenyl diphosphate ⇌ 2 N-acetylmuramoyl-L-alanyl-D-isoglutaminyl-N-(β-D-asparaginyl)-L-lysyl-D-alanyl-D-alanine-diphosphoundecaprenyl-N-acetylglucosamine  (intracellular)
   Genes: MetaCyc_GJUB_784_MONOMER

811. MNXR62278_i, EC 3.4.16.4
   H(+) + a peptidoglycan with D,D cross-link (S. aureus) + 4 D-alanine zwitterion + Undecaprenyl diphosphate ⇌ 2 a peptidoglycan dimer (S. aureus) + 3 H2O  (intracellular)
   Genes: MetaCyc_GJUB_3554_MONOMER or MetaCyc_GJUB_5710_MONOMER or MetaCyc_GJUB_4813_MONOMER or MetaCyc_GJUB_5139_MONOMER or MetaCyc_GJUB_6269_MONOMER

812. MNXR62347_i, EC 2.4.1.129
   H(+) + a peptidoglycan dimer (S. aureus) + Undecaprenyl diphosphate ⇌ 2 undecaprenyldiphospho-N-acetyl-(N-acetylglucosaminyl)muramoyl-L-alanyl-D-isoglutaminyl-(glycyl)5-L-lysyl-D-alanyl-D-alanine  (intracellular)
   Genes: MetaCyc_GJUB_784_MONOMER

813. MNXR19851_i, EC 3.4.16.4
   D-alanine zwitterion + a N-acetylglucosamine--N-acetylmuramyl-(tetrapeptide) pyrophosphoryl-undecaprenol ⇌ a lipid II + H2O  (intracellular)
   Genes: MetaCyc_GJUB_3554_MONOMER or MetaCyc_GJUB_5710_MONOMER or MetaCyc_GJUB_4813_MONOMER or MetaCyc_GJUB_5139_MONOMER or MetaCyc_GJUB_6269_MONOMER

814. MNXR21182_i
   4 H2O + 2 a peptidoglycan dimer (mycobacteria) ⇌ H(+) + a peptidoglycan with D,D cross-links (mycobacteria) + 4 D-alanine zwitterion + ω, mono-trans,octa-cis-decaprenyl diphosphate  (intracellular)

815. MNXR21372_i, EC 2.4.1.-
   H(+) + ω, mono-trans,octa-cis-decaprenyl diphosphate + a peptidoglycan dimer (mycobacteria) ⇌ 2 N-acetylglucosamine--N-acetylmuramyl-(pentapeptide) pyrophosphoryl-decaprenol  (intracellular)

816. MNXR21181_i
   4 H2O + 2 a peptidoglycan dimer (mycobacteria) ⇌ H(+) + a peptidoglycan with L,D cross-links (mycobacteria) + 4 D-alanine zwitterion + ω, mono-trans,octa-cis-decaprenyl diphosphate  (intracellular)

817. MNXR19855_i, EC 3.4.17.13
   D-alanine zwitterion + N-Acetyl-D-glucosaminyl-N-acetylmuramoyl-L-Ala-D-glutamyl-6-carboxy-L-lysine ⇌ N-Acetyl-D-glucosaminyl-N-acetylmuramoyl-L-Ala-D-glutamyl-6-carboxy-L-lysyl-D-alanine + H2O  (intracellular)
   Genes: MetaCyc_GJUB_3193_MONOMER or MetaCyc_GJUB_3439_MONOMER

818. MNXR26737_i, EC 3.4.17.13
   H2O + L-alanyl-gamma-D-glutamyl-meso-diaminopimelate-D-alanine ⇌ L-alanyl-gamma-D-glutamyl-meso-diaminopimelate + D-alanine zwitterion  (intracellular)
   Genes: MetaCyc_GJUB_3193_MONOMER or MetaCyc_GJUB_3439_MONOMER

819. UDP-N-acetylmuramoyl-L-alanyl-D-glutamyl-6-carboxy-L-lysyl-D-alanyl-D-alanine carboxypeptidase, EC 3.4.17.8
   D-alanine zwitterion + UDP-N-acetylmuramoyl-L-alanyl-D-glutamyl-meso-2,6-diaminoheptanedioate-D-alanine(4-) ⇌ UDP-N-acetylmuramoyl-L-alanyl-D-glutamyl-6-carboxy-L-lysyl-D-alanyl-D-alanine + H2O  (intracellular)
   Genes: MetaCyc_GJUB_3554_MONOMER or MetaCyc_GJUB_5710_MONOMER

820. MNXR35070_i, EC 3.4.17.14
   D-alanine zwitterion + UDP-N-acetylmuramoyl-L-alanyl-γ-D-glutamyl-L-lysyl-D-alanine ⇌ UDP-N-acetylmuramoyl-L-alanyl-gamma-D-glutamyl-L-lysyl-D-alanyl-D-alanine(3-) + H2O  (intracellular)
   Genes: MetaCyc_GJUB_3554_MONOMER or MetaCyc_GJUB_5710_MONOMER

821. MNXR61525_i, EC 2.4.1.129
   undecaprenyldiphosphonato-N-acetyl-(N-acetylglucosaminyl)muramoyl-L-alanyl-gamma-D-glutamyl-L-lysyl-D-alanyl-D-alanine + peptidoglycan ⇌ peptidoglycan + Undecaprenyl diphosphate  (intracellular)
   Genes: MetaCyc_GJUB_784_MONOMER

822. MNXR63920_i, EC 2.4.1.129
   H(+) + a peptidoglycan dimer (meso-diaminopimelate containing) + Undecaprenyl diphosphate ⇌ 2 N-acetylmuramoyl-L-alanyl-D-glutamyl-meso-2,6-diaminopimelyl-D-alanyl-D-alanine-diphosphoundecaprenyl-N-acetylglucosamine  (intracellular)
   Genes: MetaCyc_GJUB_611_MONOMER or MetaCyc_GJUB_784_MONOMER

823. MNXR62355_i, EC 2.4.1.129
   H(+) + a peptidoglycan dimer (tetrapeptide) + Undecaprenyl diphosphate ⇌ 2 N-acetylmuramoyl-L-alanyl-D-isoglutaminyl-N-(β-D-asparaginyl)-L-lysyl-D-alanine-diphosphoundecaprenyl-N-acetylglucosamine  (intracellular)
   Genes: MetaCyc_GJUB_784_MONOMER

824. MNXR20792_i
   (S)-4,5-dihydroxypentane-2,3-dione ⇌ (2S,4S)-2-methyl-2,4-dihydroxydihydrofuran-3-one  (intracellular)

825. MNXR20794_i
   H2O + (2S,4S)-2-methyl-2,4-dihydroxydihydrofuran-3-one ⇌ (2S,4S)-2-methyl-2,3,3,4-tetrahydroxytetrahydrofuran  (intracellular)

826. MNXR62102_i, EC 2.5.1.17
   ATP + cob(I)yrinate a,c-diamide ⇌ adenosylcob(III)yrinate a,c-diamide + triphosphate(4-)  (intracellular)
   Genes: MetaCyc_GJUB_6099_MONOMER or MetaCyc_GJUB_6260_MONOMER

827. MNXR56106_i
   H(+) + picolinate + H2O ⇌ 2-aminomuconic 6-semialdehyde  (intracellular)

828. MNXR63002_i
   2-Hydroxy-2,4-pentadienoate ⇌ (3Z)-2-oxopent-3-enoate  (intracellular)

829. MNXR24096_i, EC 1.14.13.105
   H(+) + 3-isopropenyl-6-oxoheptanoate ⇌ 7-hydroxy-4-isopropenyl-7-methyloxepan-2-one  (intracellular)

830. MNXR62124_i
   (S)-4,5-dihydroxypentane-2,3-dione ⇌ (2R,4S)-2-methyl-2,4-dihydroxydihydrofuran-3-one  (intracellular)

831. MNXR62125_i
   H2O + (2R,4S)-2-methyl-2,4-dihydroxydihydrofuran-3-one ⇌ (2R,4S)-2-methyltetrahydrofuran-2,3,3,4-tetrol  (intracellular)

832. MNXR63184_i
   2-acylglycerol ⇌ a monoacylglycerol  (intracellular)

833. MNXR9193_i, EC 5.4.99.28
   a tRNA pseudouridine32 ⇌ a tRNA uridine32  (intracellular)
   Genes: MetaCyc_GJUB_2709_MONOMER

834. MNXR9197_i, EC 5.4.99.20
   a 23S rRNA pseudouridine2457 ⇌ a 23S rRNA uridine2457  (intracellular)
   Genes: MetaCyc_GJUB_2709_MONOMER

835. MNXR9199_i, EC 5.4.99.22
   a pseudouridine2605 in 23S rRNA ⇌ a 23S rRNA uridine2605  (intracellular)
   Genes: MetaCyc_GJUB_2709_MONOMER

836. MNXR37147_i, EC 3.8.1.3
   glycolate + halide ⇌ a haloacetate + H2O  (intracellular)
   Genes: MetaCyc_GJUB_6235_MONOMER

837. MNXR21745_i, EC 5.4.99.24
   a 23S rRNA pseudouridine955/2504/2580 ⇌ a 23S rRNA uridine955/2504/2580  (intracellular)
   Genes: MetaCyc_GJUB_1535_MONOMER or MetaCyc_GJUB_2709_MONOMER

838. MNXR48354_i, EC 5.4.99.12
   a tRNA pseudouridine38-40 ⇌ a tRNA uridine38-40  (intracellular)
   Genes: MetaCyc_GJUB_1789_MONOMER or MetaCyc_GJUB_2239_MONOMER

839. R07408, EC 1.4.3.10, 1.5.99.6, 2.6.1.82
   1-pyrroline + H2O ⇌ 4-ammoniobutanal  (intracellular)

840. R02857, EC 3.8.1.3
   H(+) + glycolate + fluoride ⇌ fluoroacetate + H2O  (intracellular)
   Genes: MetaCyc_GJUB_6235_MONOMER

841. MNXR9198_i, EC 5.4.99.21
   a 23S rRNA pseudouridine2604 ⇌ a uridine2604 in 23S rRNA  (intracellular)
   Genes: MetaCyc_GJUB_2709_MONOMER

842. MNXR21744_i, EC 5.4.99.23
   a 23S rRNA pseudouridine1911/1915/1917 ⇌ a 23S rRNA uridine1911/1915/1917  (intracellular)
   Genes: MetaCyc_GJUB_2709_MONOMER

843. 3-Hydroxy-2-methylpropanoyl-CoA hydrolase, EC 3.1.2.4
   H(+) + CoA + 3-hydroxy-2-isobutyrate ⇌ 3-hydroxy-2-methylpropanoyl-CoA(4-) + H2O  (intracellular)
   Genes: MetaCyc_GJUB_2831_MONOMER

844. MNXR62029_i, EC 4.2.1.17
   H2O + methylacrylyl-CoA ⇌ 3-hydroxy-2-methylpropanoyl-CoA(4-)  (intracellular)
   Genes: MetaCyc_GJUB_6549_MONOMER or MetaCyc_GJUB_6561_MONOMER or MetaCyc_GJUB_6579_MONOMER or MetaCyc_GJUB_6587_MONOMER or MetaCyc_GJUB_399_MONOMER or MetaCyc_GJUB_400_MONOMER or MetaCyc_GJUB_586_MONOMER or MetaCyc_GJUB_1300_MONOMER or MetaCyc_GJUB_1691_MONOMER or MetaCyc_GJUB_1737_MONOMER or MetaCyc_GJUB_2406_MONOMER or MetaCyc_GJUB_2489_MONOMER or MetaCyc_GJUB_2623_MONOMER or MetaCyc_GJUB_2831_MONOMER or MetaCyc_GJUB_2844_MONOMER or MetaCyc_GJUB_3167_MONOMER or MetaCyc_GJUB_3208_MONOMER or MetaCyc_GJUB_3430_MONOMER or MetaCyc_GJUB_3881_MONOMER or MetaCyc_GJUB_3883_MONOMER or MetaCyc_GJUB_3951_MONOMER or MetaCyc_GJUB_3952_MONOMER or MetaCyc_GJUB_4119_MONOMER or MetaCyc_GJUB_4405_MONOMER or MetaCyc_GJUB_4413_MONOMER or MetaCyc_GJUB_4498_MONOMER or MetaCyc_GJUB_4519_MONOMER or MetaCyc_GJUB_4656_MONOMER or MetaCyc_GJUB_4772_MONOMER or MetaCyc_GJUB_4903_MONOMER or MetaCyc_GJUB_4907_MONOMER or MetaCyc_GJUB_4952_MONOMER or MetaCyc_GJUB_4954_MONOMER or MetaCyc_GJUB_5147_MONOMER or MetaCyc_GJUB_5400_MONOMER or MetaCyc_GJUB_5796_MONOMER or MetaCyc_GJUB_5905_MONOMER or MetaCyc_GJUB_6088_MONOMER or MetaCyc_GJUB_367_MONOMER or MetaCyc_GJUB_897_MONOMER or MetaCyc_GJUB_1768_MONOMER or MetaCyc_GJUB_4899_MONOMER

845. MNXR2316_i, EC 6.3.3.2
   (6R)-5,10-methenyltetrahydrofolate + ADP + phosphate ⇌ (6S)-5-formyltetrahydrofolate(2-) + ATP  (intracellular)
   Genes: MetaCyc_GJUB_6219_MONOMER

846. MNXR22400_i
   cyclic- 3,4-O-oxalyl-L-threonate ⇌ cyclic-2,3-O-oxalyl-L-threonate  (intracellular)

847. MNXR22398_i
   2,3-diketogulonate ⇌ 2-carboxy-L-xylonolactone  (intracellular)

848. MNXR22399_i
   H2O + 2-carboxy-L-xylonolactone ⇌ H(+) + 2-carboxy-L-threo-pentonate  (intracellular)

849. D-arabinose-5-phosphate aldose-ketose-isomerase, EC 5.3.1.13
   D-arabinose 5-phosphate ⇌ D-ribulose 5-phosphate(2-)  (intracellular)
   Genes: MetaCyc_GJUB_6137_MONOMER

850. MNXR61838_i, EC 5.99.1.3
   ATP + double-stranded DNA ⇌ a negatively supercoiled DNA + ADP + phosphate  (intracellular)
   Genes: MetaCyc_GJUB_3_MONOMER or MetaCyc_GJUB_1710_MONOMER or MetaCyc_GJUB_2134_MONOMER

851. MNXR20040_i, EC 5.99.1.2
   a negatively supercoiled DNA ⇌ a relaxed DNA  (intracellular)
   Genes: MetaCyc_GJUB_2136_MONOMER or MetaCyc_GJUB_6763_MONOMER or MetaCyc_GJUB_6853_MONOMER or MetaCyc_GJUB_65_MONOMER or MetaCyc_GJUB_1058_MONOMER or MetaCyc_GJUB_3254_MONOMER

852. MNXR20632_i, EC 2.7.11.5
   a phosphorylated isocitrate dehydrogenase + ADP ⇌ an isocitrate dehydrogenase + ATP  (intracellular)
   Genes: MetaCyc_GJUB_114_MONOMER

853. RXN-14026
   CMP + H2O ⇌ cytidine + phosphate  (intracellular)
   Genes: MetaCyc_GJUB_279_MONOMER or MetaCyc_GJUB_3416_MONOMER or MetaCyc_GJUB_5921_MONOMER

854. MNXR24324_i, EC 3.1.13.1
   AMP + RNase II substrate with no poly-A tail ⇌ RNase II poly-A substrate mRNA  (intracellular)
   Genes: MetaCyc_GJUB_2095_MONOMER or MetaCyc_GJUB_1955_MONOMER

855. MNXR20571_i, EC 5.1.3.8
   an N-acyl-D-mannosamine ⇌ an N-acyl-D-glucosamine  (intracellular)
   Genes: MetaCyc_GJUB_2310_MONOMER

856. MNXR49336_i, EC 5.2.1.8
   peptidylproline (ω = 180) ⇌ peptidylproline (ω = 0)  (intracellular)
   Genes: MetaCyc_GJUB_1777_MONOMER or MetaCyc_GJUB_867_MONOMER or MetaCyc_GJUB_1494_MONOMER or MetaCyc_GJUB_2962_MONOMER or MetaCyc_GJUB_3400_MONOMER or MetaCyc_GJUB_3972_MONOMER or MetaCyc_GJUB_4542_MONOMER or MetaCyc_GJUB_5860_MONOMER

857. MNXR63873_i, EC 2.7.7.-
   single-stranded DNA ⇌ a short RNA Segment  (intracellular)
   Genes: MetaCyc_GJUB_6851_MONOMER or MetaCyc_GJUB_6776_MONOMER or MetaCyc_GJUB_2187_MONOMER

858. MNXR24228_i, EC 3.5.1.28
   GlcNAc-1,6-anhMurNAc-L-Ala-γ-D-Glu-DAP-D-Ala + H2O ⇌ N-acetyl-β-D-glucosamine(anhydrous)-N-acetylmuramate + L-alanyl-gamma-D-glutamyl-meso-diaminopimelate-D-alanine  (intracellular)
   Genes: MetaCyc_GJUB_911_MONOMER or MetaCyc_GJUB_1539_MONOMER or MetaCyc_GJUB_5823_MONOMER

859. MNXR63890_i, EC 3.2.1.52
   N-acetyl-beta-D-glucosamine + 1,6-anhydro-N-acetyl-beta-muramate ⇌ N-acetyl-β-D-glucosamine(anhydrous)-N-acetylmuramate + H2O  (intracellular)
   Genes: MetaCyc_GJUB_4378_MONOMER

860. MNXR62919_i, EC 3.1.3.27
   H2O + phosphatidylglycerophosphate (1-octadecenoyl(9Z), 2-palmitoyl) ⇌ phosphate + 1-18:1-2-16:0-phosphatidylglycerol  (intracellular)
   Genes: MetaCyc_GJUB_5559_MONOMER

861. MNXR2850_i, EC 5.3.1.12
   D-galacturonate ⇌ D-tagaturonate  (intracellular)

862. MNXR24139_i, EC 3.2.2.23
   an AP(apurinic or apyrimidinic) site created by glycosylic bond cleavage ⇌ a damaged DNA (purine or pyrimidine)  (intracellular)
   Genes: MetaCyc_GJUB_5592_MONOMER

863. MNXR20373_i, EC 2.7.1.6
   H(+) + alpha-D-galactose 1-phosphate(2-) + ADP ⇌ ATP + alpha-D-galactose  (intracellular)

864. MNXR8754_i, EC 5.1.3.3, 5.1.3.-
   beta-D-galactose ⇌ alpha-D-galactose  (intracellular)
   Genes: MetaCyc_GJUB_4584_MONOMER

865. MNXR61873_i, EC 3.1.1.29
   H2O + N-substituted aminoacyl-tRNA ⇌ an N-substituted amino acid + polynucleotide  (intracellular)
   Genes: MetaCyc_GJUB_5585_MONOMER

866. MNXR63853_i
   polynucleotide ⇌ tRNA containing 5,6-dihydrouridine  (intracellular)
   Genes: MetaCyc_GJUB_993_MONOMER or MetaCyc_GJUB_2213_MONOMER

867. L-Leucyl-tRNA:protein leucyltransferase, EC 2.3.2.6
   Leu-tRNA(Leu) + protein polypeptide chain ⇌ L-leucyl-protein + polynucleotide  (intracellular)
   Genes: MetaCyc_GJUB_1024_MONOMER

868. MNXR62606_i, EC 3.1.1.29
   H2O + Asn-tRNA(Asn) ⇌ 2 H(+) + L-asparagine zwitterion + tRNA(Asn)  (intracellular)
   Genes: MetaCyc_GJUB_5585_MONOMER

869. MNXR24217_i, EC 3.2.1.-
   a peptidoglycan polymer ⇌ a peptidoglycan polymer with GlcNAc end + a peptidoglycan polymer with 1,6-anhydromuropeptide end  (intracellular)
   Genes: MetaCyc_GJUB_1683_MONOMER or MetaCyc_GJUB_1728_MONOMER

870. MNXR58824_i, EC 2.7.1.167
   H(+) + D-glycero-beta-D-manno-heptose 1,7-bisphosphate + ADP ⇌ D-glycero-D-manno-heptose 7-phosphate + ATP  (intracellular)
   Genes: MetaCyc_GJUB_1721_MONOMER

871. D-glycero-beta-D-manno-heptose-7-phosphate aldose-ketose-isomerase, EC 5.3.1.28
   sedoheptulose 7-phosphate(2-) ⇌ D-glycero-D-manno-heptose 7-phosphate  (intracellular)
   Genes: MetaCyc_GJUB_6153_MONOMER

872. MNXR19561_i, EC 2.7.10.1, 2.7.10.2
   H(+) + ADP + a protein-L-tyrosine phosphate ⇌ ATP + a [protein]-L-tyrosine  (intracellular)
   Genes: MetaCyc_GJUB_4477_MONOMER or MetaCyc_GJUB_1048_MONOMER

873. MNXR20666_i, EC 3.1.3.48
   H2O + a protein-L-tyrosine phosphate ⇌ a [protein]-L-tyrosine + phosphate  (intracellular)
   Genes: MetaCyc_GJUB_4738_MONOMER or MetaCyc_GJUB_1089_MONOMER or MetaCyc_GJUB_3965_MONOMER

874. MNXR21736_i, EC 1.11.1.19
   4 H(+) + phthalate(2-) + 2,2'-disulfonyl azobenzene + 3-[(4-amino-6-chloro-1,3,5-triazin-2-yl)amino]benzenesulfonate ⇌ Reactive Blue 5 + hydrogen peroxide  (intracellular)
   Genes: MetaCyc_GJUB_5383_MONOMER

875. MNXR62415_i, EC 3.2.1.52
   H2O + an N-acetyl-D-galactosalaminyl-[glycoprotein] ⇌ Polysaccharide + N-acetyl-beta-D-galactosamine  (intracellular)
   Genes: MetaCyc_GJUB_4378_MONOMER

876. MNXR62645_i, EC 3.2.1.52
   H2O + beta-D-GlcpNAc-(1->4)-beta-D-GlcpNAc-(1->4)-beta-D-GlcpNAc ⇌ N-acetyl-D-glucosamine + N,N'-diacetylchitobiose  (intracellular)
   Genes: MetaCyc_GJUB_4378_MONOMER

877. beta-Lactamhydrolase, EC 3.5.2.6
   beta-lactam + H2O ⇌ a substituted β-amino acid  (intracellular)
   Genes: MetaCyc_GJUB_1370_MONOMER or MetaCyc_GJUB_3322_MONOMER or MetaCyc_GJUB_3574_MONOMER or MetaCyc_GJUB_5450_MONOMER or MetaCyc_GJUB_4303_MONOMER

878. MNXR63918_i, EC 3.1.2.-
   H2O + 3-trans,5-cis-tetradecadienoyl-CoA ⇌ H(+) + CoA + 3-trans,5-cis-tetradecadienoate  (intracellular)

879. MNXR63919_i
   3-trans,5-cis-tetradecadienoyl-CoA ⇌ 2-trans,5-cis-tetradecadienoyl-CoA  (intracellular)

880. MNXR24269_i
   H2O + 2-trans,5-cis-tetradecadienoyl-CoA ⇌ 3-hydroxy-5-cis-tetradecenoyl-CoA  (intracellular)
   Genes: MetaCyc_GJUB_6549_MONOMER or MetaCyc_GJUB_6561_MONOMER or MetaCyc_GJUB_6579_MONOMER or MetaCyc_GJUB_6587_MONOMER or MetaCyc_GJUB_399_MONOMER or MetaCyc_GJUB_400_MONOMER or MetaCyc_GJUB_586_MONOMER or MetaCyc_GJUB_1300_MONOMER or MetaCyc_GJUB_1691_MONOMER or MetaCyc_GJUB_1737_MONOMER or MetaCyc_GJUB_2406_MONOMER or MetaCyc_GJUB_2489_MONOMER or MetaCyc_GJUB_2623_MONOMER or MetaCyc_GJUB_2831_MONOMER or MetaCyc_GJUB_2844_MONOMER or MetaCyc_GJUB_3167_MONOMER or MetaCyc_GJUB_3208_MONOMER or MetaCyc_GJUB_3430_MONOMER or MetaCyc_GJUB_3881_MONOMER or MetaCyc_GJUB_3883_MONOMER or MetaCyc_GJUB_3951_MONOMER or MetaCyc_GJUB_3952_MONOMER or MetaCyc_GJUB_4119_MONOMER or MetaCyc_GJUB_4405_MONOMER or MetaCyc_GJUB_4413_MONOMER or MetaCyc_GJUB_4498_MONOMER or MetaCyc_GJUB_4519_MONOMER or MetaCyc_GJUB_4656_MONOMER or MetaCyc_GJUB_4772_MONOMER or MetaCyc_GJUB_4903_MONOMER or MetaCyc_GJUB_4907_MONOMER or MetaCyc_GJUB_4952_MONOMER or MetaCyc_GJUB_4954_MONOMER or MetaCyc_GJUB_5147_MONOMER or MetaCyc_GJUB_5400_MONOMER or MetaCyc_GJUB_5796_MONOMER or MetaCyc_GJUB_5905_MONOMER or MetaCyc_GJUB_6088_MONOMER

881. MNXR49853_i, EC 3.4.-.-
   H2O + peptidoglycan D-alanyl-DAP crosslink ⇌ peptidoglycan tetrapeptide, glycan chain 1 + peptidoglycan tetrapeptide, glycan chain 2  (intracellular)
   Genes: MetaCyc_GJUB_3280_MONOMER or MetaCyc_GJUB_5017_MONOMER

882. MNXR63871_i
   ADP + single-stranded DNA + phosphate ⇌ a supercoiled duplex DNA + ATP  (intracellular)
   Genes: MetaCyc_GJUB_982_MONOMER or MetaCyc_GJUB_1085_MONOMER or MetaCyc_GJUB_1659_MONOMER or MetaCyc_GJUB_1842_MONOMER or MetaCyc_GJUB_3329_MONOMER or MetaCyc_GJUB_3681_MONOMER or MetaCyc_GJUB_4466_MONOMER or MetaCyc_GJUB_5012_MONOMER

883. MNXR24216_i, EC 3.2.2.20
   3-methyladenine + a DNA containing a purinic site ⇌ a DNA with alkylated adenine + H2O  (intracellular)
   Genes: MetaCyc_GJUB_842_MONOMER or MetaCyc_GJUB_5375_MONOMER

884. MNXR61951_i, EC 2.4.1.-
   H(+) + dTDP + alpha-D-FucNAc4-(1->4)-beta-D-ManNAcA-(1->4)-D-GlcNAc-undecaprenyl diphosphate ⇌ beta-D-ManNAcA-(1->4)-alpha-D-GlcNAc-1-diphospho-ditrans,octacis-undecaprenol + dTDP-4-acetamido-4,6-dideoxy-D-galactose  (intracellular)

885. MNXR19906_i, EC 3.4.21.88
   cleaved repressor LexA ⇌ repressor LexA  (intracellular)
   Genes: MetaCyc_GJUB_3968_MONOMER

886. MNXR61895_i, EC 4.2.1.-
   H2O + crotonobetainyl-CoA ⇌ L-carnitinyl-CoA  (intracellular)
   Genes: MetaCyc_GJUB_883_MONOMER

887. ATP:1,6-anhydro-N-acetylmuramate 6-phosphotransferase, EC 2.7.1.170
   H2O + 1,6-anhydro-N-acetyl-beta-muramate + ATP ⇌ H(+) + N-acetyl-beta-muramate 6-phosphate + ADP  (intracellular)
   Genes: MetaCyc_GJUB_666_MONOMER

888. MNXR56026_i, EC 6.3.2.-
   H(+) + UDP-N-acetylmuramoyl-L-alanyl-D-gamma-glutamyl-meso-2,6-diaminoheptanedioate(4-) + ADP + phosphate ⇌ ATP + UDP-N-acetyl-alpha-D-muramate + L-Ala-D-Glu-meso-A2pm  (intracellular)
   Genes: MetaCyc_GJUB_621_MONOMER

889. MNXR20037_i, EC 5.3.3.14
   a cis-Δ3-decenoyl-[acp] ⇌ a trans-Δ2-decenoyl-[acp]  (intracellular)

890. cyclic bis(3->5')diguanylate 3-guanylylhydrolase, EC 3.1.4.52
   H2O + c-di-GMP(2-) ⇌ H(+) + pGpG(3-)  (intracellular)
   Genes: MetaCyc_GJUB_583_MONOMER

891. MNXR24134_i
   selenophosphate + tRNA containing 5-methylaminomethyl-2-thiouridylate ⇌ tRNA containing 5-methylaminomethyl-2-selenouridine + unknown  (intracellular)
   Genes: MetaCyc_GJUB_4534_MONOMER

892. MNXR20028_i, EC 4.2.99.18
   a 3'-terminal unsaturated sugar + a 5'-phosphopolynucleotide ⇌ a DNA containing abasic site  (intracellular)
   Genes: MetaCyc_GJUB_1514_MONOMER

893. MNXR24138_i, EC 4.2.99.18
   a DNA containing a apyrimidinic site ⇌ a damaged DNA pyrimidine  (intracellular)
   Genes: MetaCyc_GJUB_1514_MONOMER

894. MNXR20822_i, EC 2.3.1.-
   a (R)-3-hydroxycerotoyl-[acp] ⇌ a trans-hexacos-2-enoyl-[acp] + H2O  (intracellular)

895. MNXR12826_i, EC 3.4.17.11
   H2O + folate ⇌ 4-\{[(2-amino-4-hydroxypteridin-6-yl)methyl]amino\}benzoate + glutamate(1-)  (intracellular)
   Genes: MetaCyc_GJUB_3401_MONOMER

896. MNXR56429_i, EC 3.1.3.3
   H(+) + serine zwitterion + phosphate ⇌ H(+) + O-phosphonatooxyserine(2-) + H2O  (intracellular)
   Genes: MetaCyc_GJUB_1474_MONOMER or MetaCyc_GJUB_3393_MONOMER

897. MNXR24190_i, EC 6.5.1.-
   a 3' half-tRNA molecule with a hydroxyl on its 5' end ⇌ a ligated tRNA  (intracellular)
   Genes: MetaCyc_GJUB_5920_MONOMER

898. MNXR24544_i, EC 2.3.1.-
   a (R)-3-hydroxylignoceroyl-[acp] ⇌ a trans-tetracos-2-enoyl-[acp] + H2O  (intracellular)

899. MNXR24494_i, EC 2.3.1.-
   a (R)-3-hydroxyarachidoyl-[acp] ⇌ a trans-eicos-2-enoyl-[acp] + H2O  (intracellular)

900. D-5-monosubstituted-hydantoin racemase, EC 5.1.99.5
   a D-5-monosubstituted hydantoin ⇌ an L-5-monosubstituted hydantoin  (intracellular)
   Genes: MetaCyc_GJUB_363_MONOMER or MetaCyc_GJUB_1289_MONOMER or MetaCyc_GJUB_1977_MONOMER or MetaCyc_GJUB_5784_MONOMER

901. MNXR63743_i
   L-5-benzyl-hydantoin ⇌ D-5-benzyl-hydantoin  (intracellular)
   Genes: MetaCyc_GJUB_363_MONOMER or MetaCyc_GJUB_1289_MONOMER or MetaCyc_GJUB_1977_MONOMER or MetaCyc_GJUB_5784_MONOMER

902. MNXR19655_i, EC 3.1.22.4
   DNA combined with exogenous DNA to form a recombinational junction ⇌ resolution of recombinational junction formation of two intact strands  (intracellular)
   Genes: MetaCyc_GJUB_986_MONOMER or MetaCyc_GJUB_989_MONOMER or MetaCyc_GJUB_990_MONOMER

903. RXN-13908
   10-formyltetrahydrofolate-4a-carbinolamine: C20H21N7O8 ⇌ q-10-formyldihydrofolate: C20H19N7O7 + H2O  (intracellular)
   Genes: MetaCyc_GJUB_859_MONOMER

904. MNXR61929_i, EC 4.1.99.3
   cyclobutadipyrimidine ⇌ DNA-Adjacent-Pyrimidines  (intracellular)
   Genes: MetaCyc_GJUB_2870_MONOMER

905. MNXR61645_i, EC 3.1.21.1
   double-stranded DNA ⇌ a 5' phosphodinucleotide + a 5'-phosphooligonucleotide  (intracellular)
   Genes: MetaCyc_GJUB_6685_MONOMER or MetaCyc_GJUB_3815_MONOMER

906. BIOMASS_REACTION
   glycine + L-tyrosine zwitterion + L-aspartate(1-) + L-lysinium(1+) + L-threonine zwitterion + L-isoleucine zwitterion + L-leucine zwitterion + L-valine zwitterion + L-argininium(1+) + L-asparagine zwitterion + glutamate(1-) + L-glutamine zwitterion + L-proline + L-histidine zwitterion + L-alanine zwitterion + L-serine + L-cysteine zwitterion + L-methionine zwitterion + L-phenylalanine + L-tryptophan zwitterion + AMP + GMP(3-) + CMP + UMP(2-) + dAMP + dGMP(2-) + dCMP(2-) + dTMP + glycogen + ATP → ADP + phosphate + biomass  (biomass)

907. MNXR62024_i, EC 1.3.8.-
   H(+) + isobutyryl-CoA + FAD ⇌ H(+) + FADH2 + methylacrylyl-CoA  (intracellular)
   Genes: MetaCyc_GJUB_2830_MONOMER

908. MNXR19827_i, EC 3.4.11.-, 3.4.11.2, 3.4.21.-
   polypeptide ⇌ 2 polypeptide  (intracellular)
   Genes: MetaCyc_GJUB_1905_MONOMER or MetaCyc_GJUB_1554_MONOMER or MetaCyc_GJUB_1780_MONOMER

909. MNXR61766_i, EC 3.4.19.5
   H2O + protein polypeptide chain ⇌ aspartate(1-) + protein polypeptide chain  (intracellular)
   Genes: MetaCyc_GJUB_1599_MONOMER

910. MNXR61518_i, EC 2.4.1.109
   a dolichyl β-D-mannosyl phosphate + protein polypeptide chain ⇌ a dolichyl phosphate + an O-D-mannosyl-protein  (intracellular)
   Genes: MetaCyc_GJUB_713_MONOMER or MetaCyc_GJUB_3077_MONOMER or MetaCyc_GJUB_4674_MONOMER

911. ATP:protein phosphotransferase, EC 2.7.1.13, 2.7.11.1, 2.7.11.10, 2.7.11.11, 2.7.11.12, 2.7.11.13, 2.7.11.17, 2.7.11.21, 2.7.11.22, 2.7.11.24, 2.7.11.25, 2.7.11.30, 2.7.11.8, 2.7.11.9, 2.7.12.1, 2.7.12.2
   ATP + protein polypeptide chain ⇌ a phosphoprotein + ADP  (intracellular)
   Genes: MetaCyc_GJUB_6144_MONOMER

912. MNXR61880_i, EC 2.3.2.8
   protein polypeptide chain + Arg-tRNA(Arg) ⇌ tRNA(Arg) + a [protein]-L-arginine  (intracellular)
   Genes: MetaCyc_GJUB_1023_MONOMER

913. MNXR20341_i, EC 3.6.1.11
   H2O + long chain polyphosphate ⇌ long chain polyphosphate + phosphate  (intracellular)
   Genes: MetaCyc_GJUB_4975_MONOMER

914. MNXR20651_i, EC 2.7.4.1
   ATP + long chain polyphosphate ⇌ long chain polyphosphate + ADP  (intracellular)
   Genes: MetaCyc_GJUB_4291_MONOMER or MetaCyc_GJUB_4321_MONOMER or MetaCyc_GJUB_6202_MONOMER or MetaCyc_GJUB_4974_MONOMER

915. MNXR20019_i, EC 4.2.2.2
   a pectate ⇌ a pectate + a pectate oligosaccharide with 4-(4-deoxy-α-D-galact-4-enuronosyl)-D-galacturonate end  (intracellular)
   Genes: MetaCyc_GJUB_243_MONOMER

916. MNXR62052_i, EC 2.4.2.6
   a 2-deoxy-D-ribosyl-base + nucleobase ⇌ a 2-deoxy-D-ribosyl-base + nucleobase  (intracellular)
   Genes: MetaCyc_GJUB_53_MONOMER